Monoterpenoid biosynthesis in Alistipes inops
Subsystem of 1501391.3 (emmamglass/ProbioticsAndWomensHealth), a genome-scale metabolic model of Alistipes inops. It holds 4 reactions and 1 gene.
The model file names no subsystems; reactions are grouped by the subsystem or pathway that their identifiers have in BiGG, VMH, KEGG or MetaCyc, so a group may be only a fragment of its pathway.

1. (-)-Limonene,NADPH:oxygen oxidoreductase (6-hydroxylating), EC 1.14.13.48
   Limonene + NADPH + O2 + H+ → (-)-trans-Carveol + H2O + NADP  (cytosol)
   Genes: ag:AAC25032

2. Carveol Dehydrogenase, EC 1.1.1.243
   NADP + (-)-trans-Carveol ⇌ Carvol + NADPH + H+  (cytosol)
   Genes: ag:AAC25032

3. (-)-Limonene,NADPH:oxygen oxidoreductase (7-hydroxylating), EC 1.14.13.49
   NADPH + O2 + H+ + Limonene → Perillyl alcohol + H2O + NADP  (cytosol)
   Genes: ag:AAC25032

4. Geranyl-Diphosphate Diphosphate-Lyase [Cyclizing, (-)-Endo-Fenchol-Forming], EC 4.2.3.10
   H2O + Geranyldiphosphate ⇌ Fenchyl alcohol + PPi + H+  (cytosol)